One subsystem of Path2Models BMID000000141171, a genome-scale metabolic model of Treponema pallidum subsp. pertenue (strain CDC2): 5 reactions and 3 genes.
The model assigns no subsystems; reactions are grouped by the KEGG pathway of their KEGG reaction, so a group may be only a fragment of its pathway. Arrows are two-way because the pipeline did not curate directions.

1. Hydrogen selenide:NADP+ oxidoreductase, EC 1.8.1.2, 1.8.1.9
   2 H(+) + 3 H2O + 3 NADP(+) + hydrogen selenide <=> 5 H(+) + selenous acid + 3 NADPH  (intracellular)
   Genes: TPECDC2_0814

2. Selenomethionine:tRNAMet ligase (AMP-forming), EC 6.1.1.10
   diphosphate(3-) + AMP + Sem-tRNA(Met) <=> L-selenomethionine + ATP + tRNA(Met)  (intracellular)
   Genes: TPECDC2_0798

3. L-selenocysteine selenide-lyase (L-alanine-forming), EC 4.4.1.16
   H(+) + L-alanine zwitterion + an oxidized electron acceptor + hydrogen selenide <=> AH2 + L-selenocysteine zwitterion  (intracellular)
   Genes: TPECDC2_0614

4. Se-methyl-L-selenocysteine methaneselenol-lyase (deaminating; pyruvate-forming), EC 4.4.1.16
   H2O + Se-methyl-L-selenocysteine zwitterion <=> NH4(+) + pyruvate + methylselenol  (intracellular)
   Genes: TPECDC2_0614

5. methaneselenol:NADP+ oxidoreductase, EC 1.8.1.9
   2 H2O + 2 NADP(+) + methylselenol <=> 2 H(+) + Methylselenic acid + 2 NADPH  (intracellular)
   Genes: TPECDC2_0814

Subsystem: Selenocompound metabolism